Other glycan degradation - Streptococcus pyogenes SSI-1 (serotype M3)
KEGG pathway sps00511
Organism: Streptococcus pyogenes SSI-1 (serotype M3) (Prokaryotes > Bacteria > Bacilli > Streptococcus)
Genes are placed on KEGG's reference pathway by orthology. The organism may not use every step.
Class: Metabolism > Glycan biosynthesis and metabolism

Genes:
SPs0576: putative beta-galactosidase [K01190; EC 3.2.1.23]
SPs0564: conserved hypothetical protein [K01191; EC 3.2.1.24]
